AGORA 1.03 Listeria monocytogenes SLCC 2378: Ubiquinone and other terpenoid-quinone biosynthesis
Organism: Listeria monocytogenes SLCC 2378
19 reactions and 9 genes.

1. S-adenosylmethione:2-demthylmenaquinone methyltransferase (menaquinone 8)
   2-Demethylmenaquinone 8 + S-Adenosyl-L-methionine <=> S-Adenosyl-L-homocysteine + H+ + Menaquinone 8  (cytosol)
   Genes: 879088.6.peg.1328

2. 2-heptaprenyl-1,4-naphthoquinone methyltransferase (EC 2.1.1.163)
   S-Adenosyl-L-methionine + Demethylphylloquinone <=> S-Adenosyl-L-homocysteine + H+ + phylloquinone  (cytosol)
   Genes: (879088.6.peg.1956 or 879088.6.peg.667) or 879088.6.peg.1328

3. Chorismate pyruvate lyase, EC 4.1.3.40
   chorismate => 4-hydroxybenzoate + pyruvate  (cytosol)

4. Hydroxybenzoate octaprenyltransferase, EC 2.5.1.39
   4-hydroxybenzoate + all-trans-Octaprenyl diphosphate => 3-Octaprenyl-4-hydroxybenzoate + Diphosphate  (cytosol)

5. Octaprenyl-hydroxybenzoate decarboxylase, EC 4.1.1.98
   3-Octaprenyl-4-hydroxybenzoate + H+ => 2-Octaprenylphenol + CO2  (cytosol)

6. 2-Octaprenylphenol hydroxylase (anaerobic)
   2-Octaprenylphenol + 2 ATP + 3 H2O + NAD+ => 2-Octaprenyl-6-hydroxyphenol + 2 ADP + 3 H+ + NADH + 2 phosphate  (cytosol)

7. 2-octaprenyl-6-hydroxyphenol methylase, EC 2.1.1.222
   2-Octaprenyl-6-hydroxyphenol + S-Adenosyl-L-methionine => 2-Octaprenyl-6-methoxyphenol + S-Adenosyl-L-homocysteine + H+  (cytosol)

8. 2-octaprenyl-6-methoxyphenol hydroxylase (anaerobic)
   2-Octaprenyl-6-methoxyphenol + 2 ATP + 3 H2O + NAD+ => 2-Octaprenyl-6-methoxy-1,4-benzoquinol + 2 ADP + 3 H+ + NADH + 2 phosphate  (cytosol)

9. 2-Octaprenyl-6-methoxy-benzoquinol methylase, EC 2.1.1.201
   2-Octaprenyl-6-methoxy-1,4-benzoquinol + S-Adenosyl-L-methionine => 2-Octaprenyl-3-methyl-6-methoxy- 1,4-benzoquinol + S-Adenosyl-L-homocysteine + H+  (cytosol)

10. 2-Octaprenyl-3-methyl-6-methoxy-1,4-benzoquinol hydroxylase (anaerobic)
   2-Octaprenyl-3-methyl-6-methoxy- 1,4-benzoquinol + 2 ATP + 3 H2O + NAD+ => 2-Octaprenyl-3-methyl-5-hydroxy-6-methoxy-1,4-benzoquinol + 2 ADP + 3 H+ + NADH + 2 phosphate  (cytosol)

11. 3-Dimethylubiquinonol 3-methyltransferase, EC 2.1.1.64
   2-Octaprenyl-3-methyl-5-hydroxy-6-methoxy-1,4-benzoquinol + S-Adenosyl-L-methionine => S-Adenosyl-L-homocysteine + H+ + Ubiquinol-8  (cytosol)

12. isochorismate synthase, EC 5.4.4.2
   chorismate <=> Isochorismate  (cytosol)
   Genes: 879088.6.peg.1700 or 879088.6.peg.1700

13. 2-succinyl-5-enolpyruvyl-6-hydroxy-3-cyclohexene-1-carboxylic-acid synthase
   2-Oxoglutarate + H+ + Isochorismate => 2-Succinyl-5-enolpyruvyl-6-hydroxy-3-cyclohexene-1-carboxylate + CO2  (cytosol)
   Genes: 879088.6.peg.1699

14. 2-succinyl-6-hydroxy-2,4-cyclohexadiene-1-carboxylate synthase, EC 4.2.99.20
   2-Succinyl-5-enolpyruvyl-6-hydroxy-3-cyclohexene-1-carboxylate => 2-Succinyl-6-hydroxy-2,4-cyclohexadiene-1-carboxylate + pyruvate  (cytosol)

15. O-succinylbenzoate-CoA synthase, EC 4.2.1.113
   2-Succinyl-6-hydroxy-2,4-cyclohexadiene-1-carboxylate => H2O + o-Succinylbenzoate  (cytosol)
   Genes: 879088.6.peg.2528

16. o-succinylbenzoate-CoA ligase, EC 6.2.1.26
   ATP + CoA + o-Succinylbenzoate => AMP + Diphosphate + O-Succinylbenzoyl-CoA  (cytosol)
   Genes: 879088.6.peg.1696

17. naphthoate synthase, EC 4.1.3.36
   O-Succinylbenzoyl-CoA => CoA + 1,4-Dihydroxy-2-naphthoate  (cytosol)
   Genes: 879088.6.peg.1697

18. 1,4-dihydroxy-2-naphthoate octaprenyltransferase (EC 2.5.1.74)
   1,4-Dihydroxy-2-naphthoate + Phytyl diphosphate <=> CO2 + Demethylphylloquinone + H+ + Diphosphate  (cytosol)
   Genes: 879088.6.peg.1701

19. 1,4-dihydroxy-2-naphthoate octaprenyltransferase, EC 2.5.1.74
   1,4-Dihydroxy-2-naphthoate + H+ + all-trans-Octaprenyl diphosphate => 2-Demethylmenaquinol 8 + CO2 + Diphosphate  (cytosol)
   Genes: 879088.6.peg.1701